AGORA2 Cutibacterium acnes HL087PA3: Pyruvate metabolism
Organism: Cutibacterium acnes HL087PA3
21 reactions and 26 genes.

1. aldehyde dehydrogenase (aminoacetaldehyde, nad[c]) (AACGLYDH), EC 1.2.1.3
   Aminoacetaldehyde + H2O + NAD+ <-> Glycine + 2 H+ + NADH  (cytosol)
   Genes: WP_002516030.1

2. (R)-Acetoin racemase (ACTNR)
   (R)-Acetoin <-> (S)-Acetoin  (cytosol)
   Genes: WP_002516775.1 or HMPREF9581_RS03040

3. 2-Oxogluterate synthase (AKGS), EC 1.2.4.2, 1.8.1.4, 2.3.1.61
   CO2 + NADH + Succinyl-CoA -> 2-Oxoglutarate + CoA + NAD+  (cytosol)
   Genes: HMPREF9581_RS03360 or HMPREF9581_RS03360

4. alcohol dehydrogenase (glycerol) (ALCD19), EC 1.1.1.1
   D-Glyceraldehyde + H+ + NADH <-> Glycerol + NAD+  (cytosol)
   Genes: WP_002515577.1 or WP_002520084.1 or HMPREF9581_RS02445 or HMPREF9581_RS09380 or HMPREF9581_RS10990 or HMPREF9581_RS06940

5. Dihydroxyacetone phosphotransferase (DHAPT), EC 2.7.1.121
   glycerone + Phosphoenolpyruvate -> Dihydroxyacetone phosphate + Pyruvate  (cytosol)
   Genes: HMPREF9581_RS04685 or HMPREF9581_RS04685 or HMPREF9581_RS04680 or HMPREF9581_RS04675

6. D-Lactate Dehydrogenase (LDH_D), EC 1.1.1.28
   D-lactate + NAD+ <-> H+ + NADH + Pyruvate  (cytosol)
   Genes: HMPREF9581_RS06950 or HMPREF9581_RS06950

7. pyruvate formate lyase (PFL), EC 2.3.1.54
   CoA + Pyruvate -> Acetyl-CoA + Formate  (cytosol)

8. acetaldehyde dehydrogenase (acetylating) (ACALD), EC 1.2.1.10
   Acetaldehyde + CoA + NAD+ <-> Acetyl-CoA + H+ + NADH  (cytosol)

9. Acetyl-CoA:carbon-dioxide ligase (ADP-forming) (ACCOACL), EC 6.4.1.2
   Acetyl-CoA + Carboxybiotin-carboxyl-carrier protein -> Holocarboxylase (biotin covalent bound to Lys residue of apoC) + Malonyl-CoA  (cytosol)
   Genes: HMPREF9581_RS03710 and HMPREF9581_RS03710

10. Pyruvate-flavodoxin oxidoreductase (EC 1.2.7.-) (POR4), EC 1.2.7.1
   Acetyl-CoA + CO2 + Reduced ferredoxin <-> CoA + Oxidized ferredoxin + H+ + Pyruvate  (cytosol)
   Genes: HMPREF9581_RS08685

11. pyruvate oxidase (POX), EC 1.2.2.2
   H2O + Pyruvate + Ubiquinone-8 -> Acetate + CO2 + Ubiquinol-8  (cytosol)
   Genes: HMPREF9581_RS06155

12. acetate kinase (ACKr), EC 2.7.2.1
   Acetate + ATP <-> Acetyl phosphate + ADP  (cytosol)

13. phosphotransacetylase (PTAr), EC 2.3.1.8
   Acetyl-CoA + phosphate <-> Acetyl phosphate + CoA  (cytosol)

14. Pyrophosphate:acetate phosphotransferase (PPIACPT)
   Acetate + Diphosphate -> Acetyl phosphate + phosphate  (cytosol)
   Genes: WP_002515151.1 or HMPREF9581_RS00165

15. pyruvate oxidase (PYROX), EC 1.2.3.3
   H+ + O2 + phosphate + Pyruvate -> Acetyl phosphate + CO2 + Hydrogen peroxide  (cytosol)
   Genes: WP_002516994.1

16. D-Lactate dehydrogenase irreversible (D_LACD), EC 1.1.2.4, 1.1.2.5
   2 Ferricytochrome c + D-lactate -> 2 Ferrocytochrome C + 2 H+ + Pyruvate  (cytosol)
   Genes: HMPREF9581_RS06950

17. S lactate acetaldehyde lyase formate forming (LACL)
   L-lactate -> Acetaldehyde + Formate  (cytosol)
   Genes: HMPREF9581_RS03135 or HMPREF9581_RS10940

18. D-lactate dehydrogenase (LDH_D2), EC 1.1.2.4
   D-lactate + Ubiquinone-8 -> Pyruvate + Ubiquinol-8  (cytosol)
   Genes: HMPREF9581_RS06950

19. L-Lactate dehydrogenase, irreversible (L_LACD)
   2 Ferricytochrome c + L-lactate -> 2 Ferrocytochrome C + 2 H+ + Pyruvate  (cytosol)
   Genes: HMPREF9581_RS01530 or WP_002515491.1 or HMPREF9581_RS09440 or HMPREF9581_RS04705

20. L-Lactate dehydrogenase (ubiquinone) (L_LACD2), EC 1.1.2.3
   L-lactate + Ubiquinone-8 -> Pyruvate + Ubiquinol-8  (cytosol)
   Genes: HMPREF9581_RS04705 or WP_002515491.1 or HMPREF9581_RS09440 or HMPREF9581_RS01530

21. L-Lactate dehydrogenase (menaquinone) (L_LACD3), EC 1.1.2.3
   L-lactate + Menaquinone 8 -> Menaquinol 8 + Pyruvate  (cytosol)
   Genes: HMPREF9581_RS04705 or HMPREF9581_RS01530 or WP_002515491.1 or HMPREF9581_RS09440